One subsystem of SRR22360817_bin.7 (ParkinsonLab/Chicken_microbiome), a genome-scale metabolic model of an organism or community that the file does not name: 11 reactions and 2 genes.

reaction | equation | compartment | EC | gene rule | PMID
(S)-3-Hydroxydodecanoyl-CoA hydro-lyase | (S)-3-Hydroxydodecanoyl-CoA <-> H2O + (2E)-Dodecenoyl-CoA | cytosol | 4.2.1.74 | k141_31995_2180_1416 | -
(S)-3-Hydroxyhexadecanoyl-CoA hydro-lyase | (S)-3-Hydroxyhexadecanoyl-CoA <-> H2O + (2E)-Hexadecenoyl-CoA | cytosol | 4.2.1.74 | k141_31995_2180_1416 | -
(S)-3-Hydroxytetradecanoyl-CoA hydro-lyase | (S)-3-Hydroxytetradecanoyl-CoA <-> H2O + (2E)-Tetradecenoyl-CoA | cytosol | 4.2.1.74 | k141_31995_2180_1416 | -
(S)-Hydroxydecanoyl-CoA hydro-lyase | (S)-Hydroxydecanoyl-CoA <-> H2O + (2E)-Decenoyl-CoA | cytosol | 4.2.1.74 | k141_31995_2180_1416 | -
(S)-Hydroxyoctanoyl-CoA hydro-lyase | (S)-Hydroxyoctanoyl-CoA <-> H2O + (2E)-Octenoyl-CoA | cytosol | 4.2.1.74 | k141_31995_2180_1416 | -
(S)-Hydroxyhexanoyl-CoA hydro-lyase | (S)-Hydroxyhexanoyl-CoA <-> H2O + (2E)-Hexenoyl-CoA | cytosol | 4.2.1.74 | k141_31995_2180_1416 | -
(S)-3-hydroxyacyl-CoA:NAD+ oxidoreductase | H+ + NADH + 3-Oxoadipyl-CoA -> NAD + (3S)-3-Hydroxyadipyl-CoA | cytosol | 1.1.1.157 | k141_31995_1298_537 | -
(3S)-3-Hydroxyacyl-CoA hydro-lyase | (S)-3-Hydroxyacyl-CoA <-> H2O + trans-2-Enoyl-CoA | cytosol | 4.2.1.74 | k141_31995_2180_1416 | -
rxn07679 | 3-Hydroxy-OPC8-CoA <-> H2O + trans-2-Enoyl-OPC8-CoA | cytosol | 4.2.1.74 | k141_31995_2180_1416 | -
rxn07683 | 3-Hydroxy-OPC6-CoA <-> H2O + trans-2-Enoyl-OPC6-CoA | cytosol | 4.2.1.74 | k141_31995_2180_1416 | -
rxn07687 | 3-Hydroxy-OPC4-CoA <-> H2O + trans-2-Enoyl-OPC4-CoA | cytosol | 4.2.1.74 | k141_31995_2180_1416 | -

Subsystem: phenylacetate degradation I (aerobic)